One subsystem of 2702.343 (emmamglass/bacterialvaginosis_interactions), a genome-scale metabolic model of Gardnerella vaginalis: 6 reactions and 11 genes.
The model file names no subsystems; reactions are grouped by the subsystem or pathway that their identifiers have in BiGG, VMH, KEGG or MetaCyc, so a group may be only a fragment of its pathway.
Gene identifiers with a prefix, such as art:Arth_0580, appear to be sequence matches in KEGG and can belong to other species.

- ATP + D-Glucose <=> D-glucose-6-phosphate + ADP + H+ in the cytosol. Hexokinase (EC 2.7.1.1, 2.7.1.2), encoded by art:Arth_0580 or cazo:G3A45_06055 or tto:Thethe_01622 or pmo:Pmob_0855 or gvh:HMPREF9231_0053 or gvg:HMPREF0421_20897.
- 6-O-phosphonato-alpha-D-glucopyranose => Inositol 3-phosphate in the cytosol. 1D-myo-inositol-3-phosphate lyase (isomerizing) (EC 5.5.1.4), encoded by gvh:HMPREF9231_1287.
- H2O + Inositol 3-phosphate => Phosphate + L-Inositol in the cytosol. Myo-Inositol-1(Or 4)-Monophosphatase (EC 3.1.3.25), encoded by gvg:HMPREF0421_20796.
- TTP + Glucose-1-phosphate <=> PPi + dTDPglucose in the cytosol. Dttp:Alpha-D-Glucose-1-Phosphate Thymidylyltransferase (EC 2.7.7.24), encoded by gvg:HMPREF0421_20399.
- dTDPglucose => dTDP-4-oxo-6-deoxy-D-glucose + H2O in the cytosol. Dtdp-Glucose 4,6-Dehydratase (EC 4.2.1.46), encoded by gvh:HMPREF9231_1155.
- dTDP-4-oxo-6-deoxy-D-glucose <=> dTDP-4-oxo-L-rhamnose in the cytosol. dTDP-4-dehydro-6-deoxy-D-glucose 3,5-epimerase (EC 5.1.3.13), encoded by mhos:CXR34_13810.

Subsystem: Streptomycin biosynthesis